# Protein export - Bifidobacterium breve JCM 7019
KEGG pathway bbrc03060
Organism: Bifidobacterium breve JCM 7019 (Prokaryotes > Bacteria > Actinomycetota > Bifidobacterium)
Projected from a reference pathway through KEGG orthologs, so not all of it need apply to this organism.
Class: Genetic Information Processing > Folding, sorting and degradation

[Genes]
* B7019_1790: Protein translocase subunit secY [K03076]
* B7019_1896: Protein translocase subunit secE [K03073]
* B7019_1071: Protein translocase subunit secG [K03075]
* B7019_1090: Protein translocase subunit YajC [K03210]
* B7019_1152: Inner membrane protein (Preprotein translocase subunit YidC) [K03217]
* B7019_2104: Inner membrane protein (Preprotein translocase subunit YidC) [K03217]
* B7019_1275: Protein translocase subunit secA [K03070; EC 7.4.2.8]
* B7019_0348: Signal recognition particle, subunit FFH/SRP54 [K03106; EC 3.6.5.4]
* B7019_0222: Cell division protein ftsY [K03110]
* B7019_0374: Signal peptidase I [K03100; EC 3.4.21.89]
* B7019_1487: Lipoprotein signal peptidase [K03101; EC 3.4.23.36]
